Path2Models BMID000000140585: Aflatoxin biosynthesis
Organism: Francisella tularensis subsp. tularensis (strain WY96-3418)
1 reaction and 4 genes.
The model assigns no subsystems; reactions are grouped by the KEGG pathway of their KEGG reaction, so a group may be only a fragment of its pathway. Arrows are two-way because the pipeline did not curate directions.

- H(+) + malonyl-CoA(5-) + ADP + phosphate ⇌ acetyl-CoA(4-) + ATP + bicarbonate in the intracellular. Acetyl-CoA:carbon-dioxide ligase (ADP-forming) (EC 6.4.1.2), encoded by FTW_0793 or FTW_1597 or FTW_1598 or FTW_1706.